One subsystem of GCA_001729785.1 (dienerlab/2026_strain_course), a genome-scale metabolic model of an organism or community that the file does not name: 27 reactions and 18 genes.

1. (S)-malate:NAD+ oxidoreductase, EC 1.1.1.37
   NAD + L-Malate <=> H+ + NADH + Oxaloacetate  (cytosol)
   Genes: CP017183_1_3853

2. acetyl-CoA:oxaloacetate C-acetyltransferase (thioester-hydrolysing), EC 2.3.3.3, 2.3.3.16, 2.3.3.1
   H2O + Acetyl-CoA + Oxaloacetate => H+ + CoA + Citrate  (cytosol)
   Genes: CP017183_1_1233

3. citrate hydroxymutase, EC 4.2.1.3
   Citrate <=> Isocitrate  (cytosol)
   Genes: CP017183_1_2385 or CP017183_1_733

4. Isocitrate:NADP+ oxidoreductase (decarboxylating), EC 1.1.1.42
   NADP + Isocitrate => CO2 + NADPH + 2-Oxoglutarate  (cytosol)
   Genes: CP017183_1_1629

5. Isocitrate:NADP+ oxidoreductase (decarboxylating), EC 1.1.1.42
   NADP + Isocitrate <=> H+ + NADPH + Oxalosuccinate  (cytosol)
   Genes: CP017183_1_1629

6. oxalosuccinate carboxy-lyase (2-oxoglutarate-forming), EC 1.1.1.42
   H+ + Oxalosuccinate => CO2 + 2-Oxoglutarate  (cytosol)
   Genes: CP017183_1_1629

7. Isocitrate:NADP+ oxidoreductase, EC 1.1.1.42
   NADP + D-threo-Isocitric acid <=> H+ + NADPH + Oxalosuccinate  (cytosol)
   Genes: CP017183_1_1629

8. Isocitrate:NADP+ oxidoreductase, EC 1.1.1.42
   NADP + D-erythro-Isocitric acid <=> H+ + NADPH + Oxalosuccinate  (cytosol)
   Genes: CP017183_1_1629

9. isocitrate hydro-lyase (cis-aconitate-forming), EC 4.2.1.3
   Isocitrate <=> H2O + cis-Aconitate  (cytosol)
   Genes: CP017183_1_2385 or CP017183_1_733

10. citrate hydro-lyase (cis-aconitate-forming), EC 4.2.1.3
   Citrate <=> H2O + cis-Aconitate  (cytosol)
   Genes: CP017183_1_2385 or CP017183_1_733

11. isocitrate hydro-lyase (cis-aconitate-forming), EC 4.2.1.3
   D-threo-Isocitric acid <=> H2O + cis-Aconitate  (cytosol)
   Genes: CP017183_1_2385 or CP017183_1_733

12. isocitrate hydro-lyase (cis-aconitate-forming), EC 4.2.1.3
   D-erythro-Isocitric acid <=> H2O + cis-Aconitate  (cytosol)
   Genes: CP017183_1_2385 or CP017183_1_733

13. citrate hydroxymutase, EC 4.2.1.3
   Citrate <=> D-threo-Isocitric acid  (cytosol)
   Genes: CP017183_1_2385 or CP017183_1_733

14. Isocitrate:NADP+ oxidoreductase (decarboxylating), EC 1.1.1.42
   NADP + D-threo-Isocitric acid => CO2 + NADPH + 2-Oxoglutarate  (cytosol)
   Genes: CP017183_1_1629

15. citrate hydroxymutase, EC 4.2.1.3
   Citrate <=> D-erythro-Isocitric acid  (cytosol)
   Genes: CP017183_1_2385 or CP017183_1_733

16. Isocitrate:NADP+ oxidoreductase (decarboxylating), EC 1.1.1.42
   NADP + D-erythro-Isocitric acid => CO2 + NADPH + 2-Oxoglutarate  (cytosol)
   Genes: CP017183_1_1629

17. (S)-malate hydro-lyase (fumarate-forming), EC 4.2.1.2
   L-Malate <=> H2O + Fumarate  (cytosol)
   Genes: CP017183_1_1931 or CP017183_1_1932 or CP017183_1_2730 or CP017183_1_3565 or CP017183_1_362

18. fumarate reductase, EC 1.3.5.1
   Fumarate + Menaquinol 8 => Succinate + Menaquinone 8  (cytosol)
   Genes: (CP017183_1_1236 or CP017183_1_3208 or CP017183_1_382 or CP017183_1_383) and CP017183_1_380 and CP017183_1_381

19. Succinate:CoA ligase (ADP-forming), EC 6.2.1.5
   ATP + CoA + Succinate <=> Phosphate + ADP + Succinyl-CoA  (cytosol)
   Genes: CP017183_1_1240 and CP017183_1_1241

20. fumarate reductase complex (i.e. FRD, involved in anaerobic respiration, repressed in aerobic respiration), EC 1.3.5.1
   Succinate + Ubiquinone-8 => Fumarate + Ubiquinol-8  (cytosol)
   Genes: (CP017183_1_1236 or CP017183_1_3208 or CP017183_1_382 or CP017183_1_383) and CP017183_1_380 and CP017183_1_381

21. fumarate reductase, EC 1.3.5.1
   Fumarate + 2-Demethylmenaquinol 8 => Succinate + 2-Demethylmenaquinone 8  (cytosol)
   Genes: (CP017183_1_1236 or CP017183_1_3208 or CP017183_1_382 or CP017183_1_383) and CP017183_1_380 and CP017183_1_381

22. Succinic dehydrogenase, EC 1.3.5.1
   Succinate + Ubiquinone-6 => Fumarate + Ubiquinol-6  (cytosol)
   Genes: (CP017183_1_1236 or CP017183_1_3208 or CP017183_1_382 or CP017183_1_383) and CP017183_1_380 and CP017183_1_381

23. fumarate reductase, EC 1.3.5.1
   Fumarate + Menaquinol6 => Succinate + Menaquinone6  (cytosol)
   Genes: (CP017183_1_1236 or CP017183_1_3208 or CP017183_1_382 or CP017183_1_383) and CP017183_1_380 and CP017183_1_381

24. succinate dehydrogenase (menaquinol 7:0 proton), EC 1.3.5.1
   Fumarate [cytosol] + mql7 [extracellular space] <=> Succinate [cytosol] + Menaquinone 7 [extracellular space]
   Genes: (CP017183_1_1236 or CP017183_1_3208 or CP017183_1_382 or CP017183_1_383) and CP017183_1_380 and CP017183_1_381

25. succinate dehydrogenase (methylmenaquinol 7: 0proton), EC 1.3.5.1
   Fumarate [cytosol] + methymenaquinol 7 [extracellular space] => Succinate [cytosol] + methylmenaquinone 7 [extracellular space]
   Genes: (CP017183_1_1236 or CP017183_1_3208 or CP017183_1_382 or CP017183_1_383) and CP017183_1_380 and CP017183_1_381

26. Itaconate:CoA ligase (ADP-forming), EC 6.2.1.5
   H+ + ATP + CoA + Itaconate <=> Phosphate + ADP + Itaconyl-CoA  (cytosol)
   Genes: CP017183_1_1240 and CP017183_1_1241

27. 3-(3,5-Diiodo-4-hydroxyphenyl)lactate:NAD+ oxidoreductase, EC 1.1.1.37
   NAD + 3-(3,5-Diiodo-4-hydroxyphenyl)lactate <=> H+ + NADH + 3,5-Diiodo-4-hydroxyphenylpyruvate  (cytosol)
   Genes: CP017183_1_3853

Genes: CP017183_1_1629, CP017183_1_3853, CP017183_1_1233, CP017183_1_1240, CP017183_1_1241, CP017183_1_1931, CP017183_1_1932, CP017183_1_2730, CP017183_1_3565, CP017183_1_362, CP017183_1_2385, CP017183_1_733, CP017183_1_1236, CP017183_1_3208, CP017183_1_382, CP017183_1_383, CP017183_1_380, CP017183_1_381

Subsystem: TCA cycle V (2-oxoglutarate synthase)